One subsystem of AGORA2 Staphylococcus aureus subsp aureus 21196, a genome-scale metabolic model of Staphylococcus aureus subsp aureus 21196, version 2.01: 6 reactions and 6 genes.

1. D-Fructose 1-Phosphate D-Glyceraldehyde-3-Phosphate-Lyase, EC 4.1.2.13
   D-Fructose 1-phosphate ⇌ Dihydroxyacetone phosphate + D-Glyceraldehyde  (cytosol)
   Genes: SA21196_RS08405
   Rhea 30854; KEGG R02568; MetaNetX MNXR99460

2. Hexokinase (D-Mannose:ATP), EC 2.7.1.1, 2.7.1.7
   ATP + D-Mannose → ADP + H+ + D-Mannose 6-phosphate  (cytosol)
   Rhea 11031; KEGG R01326; MetaNetX MNXR95795

3. Mannose-6-Phosphate Isomerase, EC 5.3.1.8
   D-Mannose 6-phosphate ⇌ D-Fructose 6-phosphate  (cytosol)
   Genes: SA21196_RS09155 or SA21196_RS08495
   KEGG R01819; MetaNetX MNXR101382

4. mannitol-1-phosphate 5-dehydrogenase, EC 1.1.1.17
   D-Mannitol 1-phosphate + NAD+ ⇌ D-Fructose 6-phosphate + H+ + NADH  (cytosol)
   Genes: SA21196_RS08555
   MetaNetX MNXR83262

5. Phosphomannomutase, EC 5.4.2.8
   D-Mannose 1-phosphate ⇌ D-Mannose 6-phosphate  (cytosol)
   Genes: SA21196_RS15415
   Rhea 11143; KEGG R01818; MetaNetX MNXR101729

6. Hexokinase (D-Fructose:ATP), EC 2.7.1.1, 2.7.1.4
   ATP + D-Fructose → ADP + D-Fructose 6-phosphate + H+  (cytosol)
   Genes: SA21196_RS16630
   KEGG R00867; MetaNetX MNXR100614

Subsystem: Fructose and mannose metabolism